De Novo Triacylglycerol Biosynthesis TG(i-21:0/i-21:0/21:0) (SMP0164977)

Organism: Bos taurus
Category: Metabolite Pathway / Metabolic
Propagated by homology from SMP0041501

Reactions among these elements:
1. Dihydroxyacetone phosphate + NADH => Glycerol 3-phosphate + NAD; catalysed by Glycerol-3-phosphate dehydrogenase [NAD(+)], cytoplasmic (GPD1)
2. Isoheneicosanoyl-CoA + Glycerol 3-phosphate => Coenzyme A + LysoPA(i-21:0/0:0); catalysed by Glycerol-3-phosphate acyltransferase (GNPAT)
3. LysoPA(i-21:0/0:0) + Isoheneicosanoyl-CoA => Coenzyme A + PA(i-21:0/i-21:0); catalysed by 1-Acyl-sn-glycerol-3-phosphate acyltransferase (AGPAT1)
4. PA(i-21:0/i-21:0) + Water => DG(i-21:0/i-21:0/0:0) + Phosphate; catalysed by Phosphatidate phosphatase
5. DG(i-21:0/i-21:0/0:0) + Heneicosanoyl-CoA => TG(i-21:0/i-21:0/21:0) + Coenzyme A; catalysed by Diacylglycerol O-acyltransferase

Proteins:
Glycerol-3-phosphate dehydrogenase [NAD(+)], cytoplasmic (GPD1, Q5EA88)

Metabolites:
Coenzyme A; DG(i-21:0/i-21:0/0:0); Dihydroxyacetone phosphate; Glycerol 3-phosphate; Heneicosanoyl-CoA; Hydrogen Ion; Isoheneicosanoyl-CoA; LysoPA(i-21:0/0:0); NAD; NADH; PA(i-21:0/i-21:0); Phosphate; TG(i-21:0/i-21:0/21:0); Water

Summary:
A triglyceride (TG, triacylglycerol, TAG, or triacylglyceride) is an ester derived from glycerol and three fatty acids. Triglycerides are the main constituents of body fat in humans and other animals, as well as vegetable fat. They are also present in the blood to enable the bidirectional transference of adipose fat and blood glucose from the liver, and are a major component of human skin oils. (Wikipedia) De novo biosynthesis of triglycerides is also known as the phosphatidic acid pathway, and it is mainly associated with the liver and adipose tissue. All membrane-localized enzymes are coloured dark green in the image. First, dihydroxyacetone phosphate (or glycerone phosphate) from glycolysis is used by the cytosolic enzyme glycerol-3-phosphate dehydrogenase [NAD(+)] to synthesize sn-glycerol 3-phosphate. Second, the mitochondrial outer membrane enzyme glycerol-3-phosphate acyltransferase esterifies an acyl-group to the sn-1 position of sn-glycerol 3-phosphate to form 1-acyl-sn-glycerol 3-phosphate (lysophosphatidic acid or LPA). The next three steps are localized to the endoplasmic reticulum membrane. The enzyme 1-acyl-sn-glycerol-3-phosphate acyltransferase converts LPA into phosphatidic acid (1,2-diacyl-sn-glycerol 3-phosphate) by esterifying an acyl-group to the sn-2 position of the glycerol backbone. Next, magnesium-dependent phosphatidate phosphatase catalyzes the conversion of phosphatidic acid into diacylglycerol. Last, the enzyme diacylglycerol O-acyltransferase synthesizes triacylglycerol from diacylglycerol and a fatty acyl-CoA.

References:
PMID 16305752, PMID 16276094, PMID 11860120, PMID 19393038, PMID 11827942, PMID 12077321